Sulfur metabolism in Ureaplasma urealyticum serovar 9 str ATCC 33175
Subsystem of AGORA2 Ureaplasma urealyticum serovar 9 str ATCC 33175, a genome-scale metabolic model of Ureaplasma urealyticum serovar 9 str ATCC 33175, version 2.01. It holds 5 reactions and 5 genes.

1. S-Methyl-3-phospho-1-thio-D-glycerate phosphohydrolase (MPTGPH)
   Water + S-Methyl-3-phospho-1-thio-D-glycerate ⇌ proton + S-Methyl-1-thio-D-glycerate + hydrogenphosphate  (cytosol)
   Genes: UUR9_RS02400 or WP_016828993.1

2. Thioredoxin reductase (EC 1.8.1.9) (TRDRr)
   proton + Nicotinamide adenine dinucleotide phosphate - reduced + Oxidized thioredoxin ⇌ Nicotinamide adenine dinucleotide phosphate + Reduced thioredoxin  (cytosol)
   Genes: WP_004025629.1 or UUR9_RS00230

3. Thiosulfate thiol sulfurtransferase (TSULST)
   2 Reduced glutathione + thiosulfate(2-) ⇌ Oxidized glutathione + Hydrogen sulfide + Sulfite  (cytosol)
   Genes: WP_004025870.1

4. Sulfite reductase (ferredoxin) (FXXRDO), EC 1.8.7.1
   3 Oxidized ferredoxin + 3 Water + Hydrogen sulfide ⇌ 3 Reduced ferredoxin + 2 proton + Sulfite  (cytosol)

5. sulfite reductase (NADPH2) (SULR), EC 1.8.2.2
   3 Water + Hydrogen sulfide + 3 Nicotinamide adenine dinucleotide phosphate ⇌ 5 proton + 3 Nicotinamide adenine dinucleotide phosphate - reduced + Sulfite  (cytosol)

Genes: UUR9_RS02400, WP_016828993.1, WP_004025629.1, UUR9_RS00230, WP_004025870.1